Ubiquinone and other terpenoid-quinone biosynthesis in Treponema vincentii ATCC 35580
Subsystem of AGORA2 Treponema vincentii ATCC 35580, a genome-scale metabolic model of Treponema vincentii ATCC 35580, version 2.01. It holds 14 reactions.

reaction | equation | compartment | EC | gene rule | PMID
Chorismate pyruvate lyase | chorismate → 4-hydroxybenzoate + Pyruvate | cytosol | 4.1.3.40 | - | -
Hydroxybenzoate octaprenyltransferase | 4-hydroxybenzoate + all-trans-Octaprenyl diphosphate → 3-Octaprenyl-4-hydroxybenzoate + Diphosphate | cytosol | 2.5.1.39 | - | -
Octaprenyl-hydroxybenzoate decarboxylase | 3-Octaprenyl-4-hydroxybenzoate + H+ → 2-Octaprenylphenol + CO2 | cytosol | 4.1.1.- | - | -
2-Octaprenylphenol hydroxylase (anaerobic) | 2-Octaprenylphenol + 2 ATP + 3 H2O + NAD+ → 2-Octaprenyl-6-hydroxyphenol + 2 ADP + 3 H+ + NADH + 2 phosphate | cytosol | - | - | -
2-octaprenyl-6-hydroxyphenol methylase | 2-Octaprenyl-6-hydroxyphenol + S-Adenosyl-L-methionine → 2-Octaprenyl-6-methoxyphenol + S-Adenosyl-L-homocysteine + H+ | cytosol | 2.1.1.222, 2.1.1.64 | - | -
2-octaprenyl-6-methoxyphenol hydroxylase (anaerobic) | 2-Octaprenyl-6-methoxyphenol + 2 ATP + 3 H2O + NAD+ → 2-Octaprenyl-6-methoxy-1,4-benzoquinol + 2 ADP + 3 H+ + NADH + 2 phosphate | cytosol | 1.14.13.- | - | -
2-Octaprenyl-6-methoxy-benzoquinol methylase | 2-Octaprenyl-6-methoxy-1,4-benzoquinol + S-Adenosyl-L-methionine → 2-Octaprenyl-3-methyl-6-methoxy- 1,4-benzoquinol + S-Adenosyl-L-homocysteine + H+ | cytosol | 2.1.1.201 | - | -
2-Octaprenyl-3-methyl-6-methoxy-1,4-benzoquinol hydroxylase (anaerobic) | 2-Octaprenyl-3-methyl-6-methoxy- 1,4-benzoquinol + 2 ATP + 3 H2O + NAD+ → 2-Octaprenyl-3-methyl-5-hydroxy-6-methoxy-1,4-benzoquinol + 2 ADP + 3 H+ + NADH + 2 phosphate | cytosol | 1.14.13.- | - | -
3-Dimethylubiquinonol 3-methyltransferase | 2-Octaprenyl-3-methyl-5-hydroxy-6-methoxy-1,4-benzoquinol + S-Adenosyl-L-methionine → S-Adenosyl-L-homocysteine + H+ + Ubiquinol-8 | cytosol | 2.1.1.64 | - | -
S-adenosylmethione:2-demthylmenaquinone methyltransferase (menaquinone 7), reversed | S-Adenosyl-L-homocysteine + H+ + Menaquinone 7 → 2-Demethylmenaquinone 7 + S-Adenosyl-L-methionine | cytosol | 2.1.1.163 | - | -
1,4-dihydroxy-2-naphthoate polyprenyltransferase | 2-Demethylmenaquinone 7 + CO2 + NADH + Diphosphate → 1,4-Dihydroxy-2-naphthoate + all-trans-Heptaprenyl diphosphate + NAD+ | cytosol | 2.5.1.74 | - | -
1,4-dihydroxy-2-naphthoate octaprenyltransferase | 1,4-Dihydroxy-2-naphthoate + H+ + all-trans-Octaprenyl diphosphate → 2-Demethylmenaquinol 8 + CO2 + Diphosphate | cytosol | 2.5.1.74 | - | -
S-adenosylmethione:2-demthylmenaquinole methyltransferase (menaquinone 8) | 2-Demethylmenaquinol 8 + S-Adenosyl-L-methionine → S-Adenosyl-L-homocysteine + H+ + Menaquinol 8 | cytosol | 2.1.1.163 | - | -
S-adenosylmethione:2-demthylmenaquinone methyltransferase (menaquinone 8) | 2-Demethylmenaquinone 8 + S-Adenosyl-L-methionine ⇌ S-Adenosyl-L-homocysteine + H+ + Menaquinone 8 | cytosol | - | - | -